Pentose and glucuronate interconversions in Lactobacillus mucosae LM1
Subsystem of AGORA 1.03 Lactobacillus mucosae LM1, a genome-scale metabolic model of Lactobacillus mucosae LM1. It holds 8 reactions and 13 genes.

- L-arabinitol + NADP+ ⇌ L-arabinose + H+ + NADPH in the cytosol. L-arabinitol:NADP oxidoreductase, encoded by g.24465.CDS.1576 or g.24465.CDS.1883 or g.24465.CDS.1134 or g.24465.CDS.1754.
- L-arabinose ⇌ L-Ribulose in the cytosol. L-arabinose isomerase (EC 5.3.1.4, 5.3.1.5), encoded by g.24465.CDS.1247.
- 2-Dehydro-3-deoxy-D-gluconate + ATP → 2-Dehydro-3-deoxy-D-gluconate 6-phosphate + ADP + H+ in the cytosol. 2-dehydro-3-deoxygluconokinase (EC 2.7.1.178, 2.7.1.45), encoded by 1130798.3.peg.1643.
- D-ribose ⇌ D-ribulose in the cytosol. D ribose aldose ketose isomerase, encoded by g.24465.CDS.1711.
- L-Ribulose 5-phosphate ⇌ L-Xylulose 5-phosphate in the cytosol. L-ribulose-5-phosphate 3-epimerase, encoded by 1130798.3.peg.494.
- L-Ribulose 5-phosphate ⇌ D-xylulose 5-phosphate(2-) in the cytosol. L-ribulose-phosphate 4-epimerase (EC 5.1.3.4), encoded by g.24465.CDS.1846 or g.24465.CDS.1297.
- L-Xylulose 1-phosphate → Dihydroxyacetone phosphate + glycolaldehyde in the cytosol. Rhamnulose-1-phosphate aldolase (xylulose-1-phosphate), encoded by g.24465.CDS.1222.
- aldehydo-D-xylose ⇌ D-xylulose in the cytosol. xylose isomerase (EC 5.3.1.5), encoded by g.24465.CDS.1245 or g.24465.CDS.1419.

Genes: g.24465.CDS.1576, g.24465.CDS.1883, g.24465.CDS.1134, g.24465.CDS.1754, g.24465.CDS.1247, 1130798.3.peg.1643, g.24465.CDS.1711, 1130798.3.peg.494, g.24465.CDS.1846, g.24465.CDS.1297, g.24465.CDS.1222, g.24465.CDS.1245, g.24465.CDS.1419